Glycerophospholipid metabolism in Lactobacillus johnsonii
Subsystem of Lactobacillus_johnsonii_MAG_01__testmultiplegenomes_RAST_fbamodel_SEED_model (TheMEMOLab/SalmonMicrobialGenomeAtlas_SMGA), a genome-scale metabolic model of Lactobacillus johnsonii. It holds 5 reactions and 6 genes.
The model file names no subsystems; reactions are grouped by the subsystem or pathway that their identifiers have in BiGG, VMH, KEGG or MetaCyc, so a group may be only a fragment of its pathway.

1. sn-Glycero-3-phosphocholine glycerophosphohydrolase, EC 3.1.4.2, 3.1.4.46
   H2O + Glycerophosphocholine → H+ + Glycerol-3-phosphate + Choline  (cytosol_0)
   Genes: Lactobacillus_johnsonii_MAG_01__testmultiplegenomes.RAST.CDS.657 or Lactobacillus_johnsonii_MAG_01__testmultiplegenomes.RAST.CDS.143 or Lactobacillus_johnsonii_MAG_01__testmultiplegenomes.RAST.CDS.656

2. sn-Glycerol-3-phosphate:NADP+ 2-oxidoreductase, EC 1.1.1.94
   NADP + Glycerol-3-phosphate ⇌ NADPH + H+ + Glycerone-phosphate  (cytosol_0)
   Genes: Lactobacillus_johnsonii_MAG_01__testmultiplegenomes.RAST.CDS.552 or Lactobacillus_johnsonii_MAG_01__testmultiplegenomes.RAST.CDS.425

3. sn-Glycerol-3-phosphate:NAD+ 2-oxidoreductase, EC 1.1.1.8, 1.1.1.94
   NAD + Glycerol-3-phosphate ⇌ NADH + H+ + Glycerone-phosphate  (cytosol_0)
   Genes: Lactobacillus_johnsonii_MAG_01__testmultiplegenomes.RAST.CDS.552 or Lactobacillus_johnsonii_MAG_01__testmultiplegenomes.RAST.CDS.425

4. CTP:sn-glycerol-3-phosphate cytidylyltransferase, EC 2.7.7.39
   CTP + Glycerol-3-phosphate → PPi + CDPglycerol  (cytosol_0)
   Genes: Lactobacillus_johnsonii_MAG_01__testmultiplegenomes.RAST.CDS.749

5. sn-Glycero-3-phosphoethanolamine glycerophosphohydrolase, EC 3.1.4.2, 3.1.4.46
   H2O + Glycerophosphoethanolamine → H+ + Glycerol-3-phosphate + Aminoethanol  (cytosol_0)
   Genes: Lactobacillus_johnsonii_MAG_01__testmultiplegenomes.RAST.CDS.657 or Lactobacillus_johnsonii_MAG_01__testmultiplegenomes.RAST.CDS.143 or Lactobacillus_johnsonii_MAG_01__testmultiplegenomes.RAST.CDS.656